One subsystem of ArabidopsisCoreModel (emilpaulitz/PCM), a genome-scale metabolic model of Arabidopsis thaliana: 3 reactions and 10 genes.

reaction | equation | compartment | EC | gene rule | PMID
cellulose synthase | H2O + UDP-Glucose => Uridine diphosphate + Cellulose, 1 repeat units | cytosol | 2.4.1.12 | CESA1 [AT4G32410] or CESA2 [AT4G39350] or CEV1 [AT5G05170] or CESA4 [AT5G44030] or CESA5 [AT5G09870] or CESA6 [AT5G64740] or IRX3 [AT5G17420] or IRX1 [AT4G18780] or CESA9 [AT2G21770] or CESA10 [AT2G25540] | -
cellulose synthase | UDP-Glucose + Cellulose, 1 repeat units => Uridine diphosphate + Cellulose, 2 repeat units | cytosol | 2.4.1.12 | CESA1 [AT4G32410] or CESA2 [AT4G39350] or CEV1 [AT5G05170] or CESA4 [AT5G44030] or CESA5 [AT5G09870] or CESA6 [AT5G64740] or IRX3 [AT5G17420] or IRX1 [AT4G18780] or CESA9 [AT2G21770] or CESA10 [AT2G25540] | -
cellulose synthase | UDP-Glucose + Cellulose, 2 repeat units => Uridine diphosphate + Cellulose, 3 repeat units | cytosol | 2.4.1.12 | CESA1 [AT4G32410] or CESA2 [AT4G39350] or CEV1 [AT5G05170] or CESA4 [AT5G44030] or CESA5 [AT5G09870] or CESA6 [AT5G64740] or IRX3 [AT5G17420] or IRX1 [AT4G18780] or CESA9 [AT2G21770] or CESA10 [AT2G25540] | -

Subsystem: cellulose synthesis